Purine catabolism in Lachnospira multipara MC2003
Subsystem of AGORA2 Lachnospira multipara MC2003, a genome-scale metabolic model of Lachnospira multipara MC2003, version 2.01. It holds 7 reactions and 4 genes.
Reactions are grouped by the subsystem they have in other AGORA2 strains.

reaction | equation | compartment | EC | gene rule | PMID
5aizc decarboxylase | 5-amino-1-(5-phospho-D-ribosyl)imidazole-4-carboxylate + H+ → 5-amino-1-(5-phospho-D-ribosyl)imidazole + CO2 | cytoplasm | 4.1.1.21 | (T520_RS0102635 and unknown gene) or T520_RS0102635 | -
Purine-Nucleoside Phosphorylase (Deoxyadenosine) | 2-deoxyadenosine + phosphate ⇌ 2-Deoxy-D-ribose 1-phosphate + Adenine | cytoplasm | 2.4.2.1 | T520_RS0103410 or T520_RS0104335 | -
Purine-Nucleoside Phosphorylase (Deoxyguanosine) | Deoxyguanosine + phosphate ⇌ 2-Deoxy-D-ribose 1-phosphate + Guanine | cytoplasm | 2.4.2.1, 2.4.2.4 | T520_RS0103410 or T520_RS0104335 | -
Purine-Nucleoside Phosphorylase (Deoxyinosine) | Deoxyinosine + phosphate ⇌ 2-Deoxy-D-ribose 1-phosphate + Hypoxanthine | cytoplasm | 2.4.2.1, 2.4.2.4 | T520_RS0104335 or T520_RS0103410 | -
Purine-Nucleoside Phosphorylase (Inosine) | Inosine + phosphate ⇌ Hypoxanthine + alpha-D-Ribose 1-phosphate | cytoplasm | 2.4.2.1, 2.4.2.15 | T520_RS0103410 or T520_RS0104335 | -
Purine-Nucleoside Phosphorylase (Guanosine) | Guanosine + phosphate ⇌ Guanine + alpha-D-Ribose 1-phosphate | cytoplasm | 2.4.2.1, 2.4.2.15 | T520_RS0104335 or T520_RS0103410 | -
Xanthine phosphoribosyltransferase, reversible | Diphosphate + Xanthosine 5-phosphate ⇌ 5-Phospho-alpha-D-ribose 1-diphosphate + Xanthine | cytoplasm | 2.4.2.22, 2.4.2.8 | T520_RS0100335 | -